Purine metabolism in Methylocystis bryophila
Subsystem of mbry_add_from_modelseed_1 (xinlia/BuildGEM), a genome-scale metabolic model of Methylocystis bryophila. It holds 63 reactions.
The model file names no subsystems; reactions are grouped by the subsystem or pathway that their identifiers have in BiGG, VMH, KEGG or MetaCyc, so a group may be only a fragment of its pathway.

- GDP + trdrd → dGDP + trdox + H2O in the cytosol. 2'-Deoxyguanosine 5'-diphosphate:oxidized-thioredoxin 2'-oxidoreductase (EC 1.17.4.1), no gene assigned.
- dGMP + ATP + H+ ⇌ ADP + dGDP in the cytosol. ATP:(d)GMP phosphotransferase (EC 2.7.4.12, 2.7.4.8), no gene assigned.
- ATP + dGDP ⇌ dGTP + ADP in the cytosol. ATP:dGDP phosphotransferase (EC 2.7.4.6), no gene assigned.
- H2O + dGTP → Triphosphate + H+ + Deoxyguanosine in the cytosol. dGTP triphosphohydrolase (EC 3.1.5.1), no gene assigned.
- H2O + dGMP ⇌ Deoxyguanosine + Phosphate in the cytosol. 2'-Deoxyguanosine 5'-monophosphate phosphohydrolase (EC 3.1.3.5), no gene assigned.
- Glycine + ATP + 5-Phosphoribosylamine → GAR + ADP + Phosphate + H+ in the cytosol. 5-Phospho-D-ribosylamine:glycine ligase (ADP-forming) (EC 6.3.4.13), no gene assigned.
- 10-Formyltetrahydrofolate + GAR → Tetrahydrofolate + N-Formyl-GAR + H+ in the cytosol. 10-Formyltetrahydrofolate:5'-phosphoribosylglycinamide formyltransferase (EC 2.1.2.2), no gene assigned.
- H2O + ATP + L-Glutamine + N-Formyl-GAR → ADP + Phosphate + L-Glutamate + H+ + 5'-Phosphoribosylformylglycinamidine in the cytosol. 5'-Phosphoribosylformylglycinamide:L-glutamine amido-ligase (ADP-forming) (EC 6.3.5.3), no gene assigned.
- 5-Phosphoribosylamine + PPi + L-Glutamate + H+ → H2O + L-Glutamine + PRPP in the cytosol. 5-phosphoribosylamine:diphosphate phospho-alpha-D-ribosyltransferase (glutamate-amidating) (EC 2.4.2.14), no gene assigned.
- H2O + ATP + L-Glutamine + XMP → PPi + AMP + L-Glutamate + 3 H+ + GMP in the cytosol. Xanthosine-5'-phosphate:L-glutamine amido-ligase (AMP-forming) (EC 6.3.5.2), no gene assigned.
- H2O + GMP → Guanosine + Phosphate in the cytosol. Guanosine 5'-monophosphate phosphohydrolase (EC 3.1.3.5), no gene assigned.
- Phosphate + Guanosine ⇌ Guanine + Ribose 1-phosphate in the cytosol. guanosine:phosphate alpha-D-ribosyltransferase (EC 2.4.2.1, 2.4.2.15), no gene assigned.
- H2O + H+ + Guanine → NH3 + XAN in the cytosol. Guanine aminohydrolase (EC 3.5.4.3), no gene assigned.
- Phosphate + Adenosine ⇌ Adenine + Ribose 1-phosphate in the cytosol. Adenosine:phosphate alpha-D-ribosyltransferase (EC 2.4.2.1), no gene assigned.
- PPi + AMP + H+ ⇌ Adenine + PRPP in the cytosol. AMP:diphosphate phospho-D-ribosyltransferase (EC 2.4.2.7, 2.4.2.8), no gene assigned.
- PPi + H+ + AICAR ⇌ 5-Amino-4-imidazolecarboxyamide + PRPP in the cytosol. 1-(5'-Phosphoribosyl)-5-amino-4-imidazolecarboxamide:pyrophosphate phosphoribosyltransferase (EC 2.4.2.7), no gene assigned.
- H2O + H+ + Adenine → HYXN + NH3 in the cytosol. Adenine aminohydrolase (EC 3.5.4.2), no gene assigned.
- Phosphate + Inosine ⇌ HYXN + Ribose 1-phosphate in the cytosol. inosine:phosphate alpha-D-ribosyltransferase (EC 2.4.2.1, 2.4.2.15), no gene assigned.
- PPi + H+ + GMP → Guanine + PRPP in the cytosol. GMP:diphosphate 5-phospho-alpha-D-ribosyltransferase (EC 2.4.2.22, 2.4.2.7, 2.4.2.8), no gene assigned.
- ATP + H+ + GMP ⇌ ADP + GDP in the cytosol. ATP:GMP phosphotransferase (EC 2.7.4.8), no gene assigned.
- 5'-Phosphoribosylformylglycinamidine + ATP → AIR + ADP + Phosphate + H+ in the cytosol. 2-(Formamido)-N1-(5-phosphoribosyl)acetamidine cyclo-ligase (ADP-forming) (EC 6.3.3.1), no gene assigned.
- ATP + H2CO3 + AIR → 5-phosphoribosyl-5-carboxyaminoimidazole + ADP + Phosphate + 2 H+ in the cytosol. 5-amino-1-(5-phospho-D-ribosyl)imidazole:carbon-dioxide ligase (ADP-forming) (EC 6.3.4.18), no gene assigned.
- H+ + 5-phosphoribosyl-5-carboxyaminoimidazole ⇌ 5'-Phosphoribosyl-4-carboxy-5-aminoimidazole in the cytosol. 5-carboxyamino-1-(5-phospho-D-ribosyl)imidazole carboxymutase (EC 5.4.99.18), no gene assigned.
- 5'-Phosphoribosyl-4-carboxy-5-aminoimidazole + ATP + L-Aspartate ⇌ ADP + Phosphate + 2 H+ + SAICAR in the cytosol. 1-(5-Phosphoribosyl)-5-amino-4-carboxyimidazole:L-aspartate ligase (ADP-forming) (EC 6.3.2.6), no gene assigned.
- SAICAR ⇌ Fumarate + AICAR in the cytosol. 1-(5'-Phosphoribosyl)-5-amino-4-(N-succinocarboxamide)-imidazole AMP-lyase (EC 4.3.2.2), no gene assigned.
- AICAR + 10-Formyltetrahydrofolate → FAICAR + Tetrahydrofolate in the cytosol. 10-Formyltetrahydrofolate:5'-phosphoribosyl-5-amino-4-imidazolecarboxamide formyltransferase (EC 2.1.2.3), no gene assigned.
- IMP + H2O ⇌ FAICAR in the cytosol. IMP 1,2-hydrolase (decyclizing) (EC 2.1.2.3, 3.5.4.10), no gene assigned.
- ATP ⇌ cAMP + PPi + H+ in the cytosol. ATP diphosphate-lyase (cyclizing; 3',5'-cyclic-AMP-forming) (EC 4.6.1.1), no gene assigned.
- H2O + cAMP ⇌ AMP + H+ in the cytosol. Adenosine 3',5'-phosphate 5'-nucleotidohydrolase (EC 3.1.4.17, 3.1.4.53), no gene assigned.
- ADP + trdrd → dADP + H2O + trdox in the cytosol. 2'-Deoxyadenosine 5'-diphosphate:oxidized-thioredoxin 2'-oxidoreductase (EC 1.17.4.1), no gene assigned.
- ATP + H+ + dAMP ⇌ ADP + dADP in the cytosol. ATP:dAMP phosphotransferase (EC 2.7.4.11, 2.7.4.3), no gene assigned.
- ATP + dADP ⇌ dATP + ADP in the cytosol. ATP:dADP phosphotransferase (EC 2.7.4.6), no gene assigned.
- ATP + AMP + H+ ⇌ 2 ADP in the cytosol. ATP:AMP phosphotransferase (EC 2.7.4.3), no gene assigned.
- H2O + AMP → Adenosine + Phosphate in the cytosol. Adenosine 5'-monophosphate phosphohydrolase (EC 3.1.3.5), no gene assigned.
- H2O + H+ + Adenosine → NH3 + Inosine in the cytosol. Adenosine aminohydrolase (EC 3.5.4.4), no gene assigned.
- dAMP + H2O ⇌ Deoxyadenosine + Phosphate in the cytosol. 2'-Deoxyadenosine 5'-monophosphate phosphohydrolase (EC 3.1.3.5), no gene assigned.
- IDP + ATP ⇌ ITP + ADP in the cytosol. ATP:IDP phosphotransferase (EC 2.7.4.6), no gene assigned.
- H2O + ITP → PPi + 2 H+ + IMP in the cytosol. Inosine 5'-triphosphate pyrophosphohydrolase (EC 3.6.1.-, 3.6.1.19, 3.6.1.8), no gene assigned.
- GTP + L-Aspartate + IMP → Phosphate + GDP + 2 H+ + Adenylosuccinate in the cytosol. IMP:L-aspartate ligase (GDP-forming) (EC 6.3.4.4), no gene assigned.
- Adenylosuccinate → AMP + Fumarate in the cytosol. N6-(1,2-dicarboxyethyl)AMP AMP-lyase (fumarate-forming) (EC 4.3.2.2), no gene assigned.
- H2O + IMP → Inosine + Phosphate in the cytosol. Inosine 5'-monophosphate phosphohydrolase (EC 3.1.3.5, 3.1.3.99), no gene assigned.
- H2O + NAD + IMP → XMP + NADH + H+ in the cytosol. IMP:NAD+ oxidoreductase (EC 1.1.1.205), no gene assigned.
- ATP + NH3 + XMP → GMP + PPi + AMP + 3 H+ in the cytosol. Xanthosine-5'-phosphate:ammonia ligase (AMP-forming) (EC 6.3.4.1, 6.3.5.2), no gene assigned.
- PPi + H+ + XMP → XAN + PRPP in the cytosol. XMP:pyrophosphate phosphoribosyltransferase (EC 2.4.2.22, 2.4.2.8), no gene assigned.
- H2O + XMP → Xanthosine + Phosphate in the cytosol. Xanthosine 5'-phosphate phosphohydrolase (EC 3.1.3.5), no gene assigned.
- PPi + H+ + IMP → PRPP + HYXN in the cytosol. IMP:diphosphate phospho-D-ribosyltransferase (EC 2.4.2.8), no gene assigned.
- ATP + GTP → AMP + 2 H+ + Guanosine 5'-triphosphate,3'-diphosphate in the cytosol. ATP:GTP 3'-diphosphotransferase (EC 2.7.6.5), no gene assigned.
- Guanosine 5'-triphosphate,3'-diphosphate + H2O ⇌ Phosphate + H+ + Guanosine 3',5'-bis(diphosphate) in the cytosol. Guanosine 3'-diphosphate 5'-triphosphate 5'-phosphohydrolase (EC 3.6.1.11, 3.6.1.40), no gene assigned.
- Guanosine 3',5'-bis(diphosphate) + H2O ⇌ PPi + GDP in the cytosol. guanosine-3',5'-bis(diphosphate) 3'-diphosphohydrolase (EC 3.1.7.2), no gene assigned.
- Sulfate + ATP → APS + PPi in the cytosol. ATP:sulfate adenylyltransferase (EC 2.7.7.4), no gene assigned.
- ATP + APS → 3-phosphoadenylylsulfate + ADP + H+ in the cytosol. ATP:adenylylsulfate 3'-phosphotransferase (EC 2.7.1.25), no gene assigned.
- XTP + H2O → PPi + 2 H+ + XMP in the cytosol. XTP pyrophosphohydrolase (EC 3.6.1.-, 3.6.1.19, 3.6.1.66), no gene assigned.
- 2',3'-Cyclic GMP + H2O → H+ + Gp in the cytosol. 2',3'-Cyclic GMP 3'-nucleotidohydrolase (EC 3.1.4.16), no gene assigned.
- Gp + H2O → Phosphate + Guanosine in the cytosol. Guanosine 3'-phosphate phosphohydrolase (EC 3.1.3.6), no gene assigned.
- 2',3'-Cyclic AMP + H2O → H+ + 3'-AMP in the cytosol. 2',3'-Cyclic AMP 3'-nucleotidohydrolase (EC 3.1.4.16), no gene assigned.
- 3'-AMP + H2O → Phosphate + Adenosine in the cytosol. adenosine 3'-phosphate phosphohydrolase (EC 3.1.3.6), no gene assigned.
- dIDP + ATP ⇌ dITP + ADP in the cytosol. ATP:dIDP phosphotransferase (EC 2.7.4.6), no gene assigned.
- H2O + dITP → dIMP + PPi + 2 H+ in the cytosol. 2'-Deoxyinosine-5'-triphosphate pyrophosphohydrolase (EC 3.6.1.-, 3.6.1.19), no gene assigned.
- GTP → cGMP + PPi + H+ in the cytosol. GTP diphosphate-lyase (cyclizing; 3',5'-cyclic-GMP-forming) (EC 4.6.1.1, 4.6.1.2), no gene assigned.
- H2O + ATP → PPi + AMP + 2 H+ in the cytosol. ATP diphosphohydrolase (diphosphate-forming) (EC 3.6.1.8), no gene assigned.
- H2O + GTP → PPi + 2 H+ + GMP in the cytosol. GTP diphosphohydrolase (diphosphate-forming) (EC 3.6.1.19, 3.6.1.8), no gene assigned.
- ATP + GDP ⇌ ADP + GTP in the cytosol. ATP:GDP phosphotransferase (EC 2.7.4.6), no gene assigned.
- NDP + ATP ⇌ NTP + ADP in the cytosol. ATP:nucleoside-diphosphate phosphotransferase (EC 2.7.4.6), no gene assigned.